One subsystem of Generated from BioCyc Pathway/Genome Database (bernardnguyen/RetSynth), a genome-scale metabolic model of an organism or community that the file does not name: 11 reactions and 1 gene.

1. CTP:phytol O-phosphotransferase, EC 2.7.1.182
   phytol + CTP -> H+ + phytyl monophosphate + CDP  (CCO-CYTOSOL)
   Genes: AT5G04490

2. RXN-7763-CPD-7025/GTP//PHYTYL-PYROPHOSPHATE/GDP.39., EC 2.7.4.-
   phytyl monophosphate + GTP -> phytyl diphosphate + GDP  (CCO-CYTOSOL)

3. RXN-7763-CPD-7025/ITP//PHYTYL-PYROPHOSPHATE/IDP.39., EC 2.7.4.-
   phytyl monophosphate + ITP -> phytyl diphosphate + IDP  (CCO-CYTOSOL)

4. RXN-7763-CPD-7025/XTP//PHYTYL-PYROPHOSPHATE/XDP.39., EC 2.7.4.-
   phytyl monophosphate + XTP -> phytyl diphosphate + XDP  (CCO-CYTOSOL)

5. RXN-7763-CPD-7025/CTP//PHYTYL-PYROPHOSPHATE/CDP.39., EC 2.7.4.-
   phytyl monophosphate + CTP -> phytyl diphosphate + CDP  (CCO-CYTOSOL)

6. RXN-7763-CPD-7025/UTP//PHYTYL-PYROPHOSPHATE/UDP.39., EC 2.7.4.-
   phytyl monophosphate + UTP -> phytyl diphosphate + UDP  (CCO-CYTOSOL)

7. RXN-7763-CPD-7025/DATP//PHYTYL-PYROPHOSPHATE/DADP.41., EC 2.7.4.-
   phytyl monophosphate + dATP -> phytyl diphosphate + dADP  (CCO-CYTOSOL)

8. RXN-7763-CPD-7025/DITP//PHYTYL-PYROPHOSPHATE/CPD0-2231.46., EC 2.7.4.-
   phytyl monophosphate + dITP -> phytyl diphosphate + dIDP  (CCO-CYTOSOL)

9. RXN-7763-CPD-7025/DCTP//PHYTYL-PYROPHOSPHATE/DCDP.41., EC 2.7.4.-
   phytyl monophosphate + dCTP -> phytyl diphosphate + dCDP  (CCO-CYTOSOL)

10. RXN-7763-CPD-7025/DUTP//PHYTYL-PYROPHOSPHATE/DUDP.41., EC 2.7.4.-
   phytyl monophosphate + dUTP -> phytyl diphosphate + dUDP  (CCO-CYTOSOL)

11. RXN-7763-CPD-7025/TTP//PHYTYL-PYROPHOSPHATE/TDP.39., EC 2.7.4.-
   phytyl monophosphate + dTTP -> phytyl diphosphate + dTDP  (CCO-CYTOSOL)

Subsystem: phytol salvage pathway